Cysteine and methionine metabolism in an organism or community that the file does not name
Subsystem of 272563.120.PATRIC.KEGGprot.bhi (csbl/cdifficile_diet_interactions), a genome-scale metabolic model of an organism or community that the file does not name. It holds 26 reactions and 44 genes.
The model file names no subsystems; reactions are grouped by the subsystem or pathway that their identifiers have in BiGG, VMH, KEGG or MetaCyc, so a group may be only a fragment of its pathway.
The model names genes by KEGG entries, such as bsym:CIT39_05030. These are probably homologs, not this organism's own genes.

- L-Serine + Acetyl-CoA ⇌ O-Acetyl-L-serine + CoA in the cytosol. Serine Acetyltransferase (EC 2.3.1.30), encoded by bsym:CIT39_05030 or cdf:CD630_15950.
- H2S + O-Acetyl-L-serine → Acetate + L-Cysteine in the cytosol. Cysteine Synthase (EC 2.5.1.47, 2.5.1.65), encoded by pfla:Pflav_073950 or cdf:CD630_15940 or cdf:CD630_16650.
- L-Cysteine + H2O → H2S + NH3 + Pyruvate + H+ in the cytosol. L-Cysteine Hydrogen-Sulfide-Lyase (Deaminating; Pyruvate-Forming) (EC 4.1.99.1, 4.4.1.1, 4.4.1.28), encoded by cdf:CD630_27330 or cdf:CD630_30290 or cdf:CD630_34410 or fpe:Ferpe_0257 or mvu:Metvu_0638 or cdf:CD630_26960 or cdf:CD630_24840.
- L-Cystine + H2O ⇌ Thiocysteine + NH3 + Pyruvate in the cytosol. L-Cystine L-Cysteine-Lyase (Deaminating) (EC 4.4.1.1, 4.4.1.8), encoded by cdf:CD630_27330 or cdf:CD630_30290 or cdf:CD630_34410 or fpe:Ferpe_0257 or cdf:CD630_26960 or cdf:CD630_24840.
- Mercaptopyruvate + Sulfite ⇌ Pyruvate + H2S2O3 in the cytosol. 3-Mercaptopyruvate:cyanide sulfurtransferase (EC 2.8.1.2), encoded by cdf:CD630_15350.
- O-Acetyl-L-homoserine + H2S → Acetate + Homocysteine in the cytosol. O-Acetyl-L-Homoserine:Hydrogen Sulfide S-(3-Amino-3-Carboxypropyl)Transferase (EC 2.5.1.49, 4.2.99.10), encoded by cdf:CD630_18250.
- H2O + S-Adenosyl-homocysteine ⇌ Homocysteine + Adenosine in the cytosol. ADENOSYLHOMOCYSTEINASE-RXN (EC 3.3.1.1), encoded by prg:RB151_009590.
- Homocysteine + 5-Methyltetrahydrofolate ⇌ L-Methionine + Tetrahydrofolate in the cytosol. 5-Methyltetrahydrofolate:L-homocysteine S-methyltransferase (EC 2.1.1.13), encoded by cdf:CD630_35960 or eel:EUBELI_01383.
- H2O + L-Methionine → MTTL + NH3 + 2-Oxobutyrate in the cytosol. L-Methionine methanethiol-lyase (deaminating) (EC 4.4.1.11), encoded by cbi:CLJ_B0032 or cdf:CD630_35770.
- H2O + ATP + L-Methionine → Phosphate + PPi + S-Adenosyl-L-methionine + H+ in the cytosol. Methionine Adenosyltransferase (EC 2.5.1.6), encoded by cdf:CD630_01300.
- DNA cytosine + S-Adenosyl-L-methionine ⇌ DNA 5-methylcytosine + S-Adenosyl-homocysteine + H+ in the cytosol. DNA (cytosine-5-)-methyltransferase (EC 2.1.1.37), encoded by bgx:ESN35_06080 or pey:EE896_21945 or aarg:Aargi30884_20100 or cdf:CD630_31470 or dsw:QR90_05065 or cdf:CD630_09270 or ebh:BSEPE_1405 or sgq:SGLAD_v1c04160 or rto:RTO_14860 or ral:Rumal_2514 or kan:IMCC3317_00230.
- H2O + S-Adenosyl-homocysteine ⇌ S-Ribosylhomocysteine + Adenine in the cytosol. S-Adenosyl-L-homocysteine homocysteinylribohydrolase (EC 3.2.2.9), encoded by cdf:CD630_26110.
- H2O + 5-Methylthioadenosine ⇌ 5-Methylthio-D-ribose + Adenine in the cytosol. 5'-methylthioadenosine nucleosidase (EC 3.2.2.16, 3.2.2.9), encoded by cdf:CD630_26110.
- S-Ribosylhomocysteine → N-(3-Oxododecanoyl)homoserine lactone + Homocysteine in the cytosol. S-(5-deoxy-D-ribos-5-yl)-L-homocysteine homocysteine-lyase[(4S)-4,5-dihydroxypentan-2,3-dione-forming] (EC 4.4.1.21), encoded by cdf:CD630_35980.
- S-Adenosyl-L-methionine + H+ → S-Adenosylmethioninamine + CO2 in the cytosol. Adenosylmethionine Decarboxylase (EC 4.1.1.50), encoded by cdf:CD630_08890.
- Putrescine + S-Adenosylmethioninamine ⇌ Spermidine + H+ + 5-Methylthioadenosine in the cytosol. Putrescine Aminopropyltransferase (EC 2.5.1.16), encoded by cdf:CD630_08900.
- Spermine + H+ + 5-Methylthioadenosine ⇌ Spermidine + S-Adenosylmethioninamine in the cytosol. S-Adenosylmethioninamine:Spermidine 3-Aminopropyltransferase (EC 2.5.1.16, 2.5.1.22), encoded by cdf:CD630_08900.
- 4-methylthio 2-oxobutyrate + L-Glutamate ⇌ 2-Oxoglutarate + L-Methionine in the cytosol. 2-keto-4-methylthiobutyrate transamination (EC 2.6.1.5, 2.6.1.57), encoded by mdv:C5Q96_00430 or cdf:CD630_23820.
- L-Cysteate + 2-Oxoglutarate ⇌ 3-Sulfopyruvate + L-Glutamate in the cytosol. L-Cysteate:2-oxoglutarate aminotransferase (EC 2.6.1.1), encoded by pdc:CDIF630_03092 or cdf:CD630_13390 or cdf:CD630_01070.
- 3-Sulfinoalanine + 2-Oxoglutarate ⇌ 3-Sulfinopyruvate + L-Glutamate in the cytosol. 3-Sulfino-L-Alanine:2-Oxoglutarate Aminotransferase (EC 2.6.1.1), encoded by pdc:CDIF630_03092 or cdf:CD630_13390 or cdf:CD630_01070.
- L-Serine ⇌ Dehydroalanine + H2O in the cytosol. L-Serine hydro-lyase (deaminating) (EC 4.3.1.17), encoded by cdf:CD630_32220.
- (2R)-2-azaniumyl-4-{[(2R)-2-azaniumyl-2-carboxylatoethyl]sulfanyl}butanoate + H2O → Homocysteine + NH3 + Pyruvate in the cytosol. Beta-cystathionase (EC 4.4.1.8), encoded by cdf:CD630_27330 or cdf:CD630_30290 or cdf:CD630_34410 or fpe:Ferpe_0257 or cdf:CD630_26960 or cdf:CD630_24840.
- 3-Sulfinoalanine + H+ ⇌ Sulfur dioxide + L-Alanine in the cytosol. 3-Sulfino-L-alanine 4-carboxy-lyase (EC 4.1.1.12), encoded by cdf:CD630_25150.
- 3-Mercaptolactate + NAD ⇌ NADH + H+ + Mercaptopyruvate in the cytosol. 3-Mercaptolactate:NAD+ oxidoreductase (EC 1.1.1.27), encoded by cdf:CD630_21640.
- Succinyl-CoA + L-Homoserine → O-Succinyl-L-homoserine + CoA in the cytosol. Homoserine O-Succinyltransferase (EC 2.3.1.46), encoded by cdf:CD630_18260.
- Acetyl-CoA + L-Homoserine → CoA + O-Acetyl-L-homoserine in the cytosol. Acetyl-CoA:L-homoserine O-acetyltransferase (EC 2.3.1.31), encoded by cdf:CD630_18260.